714.700 (emmamglass/ProbioticsAndWomensHealth): Sulfur metabolism
Organism: Aggregatibacter actinomycetemcomitans
5 reactions and 8 genes.
The model file names no subsystems; reactions are grouped by the subsystem or pathway that their identifiers have in BiGG, VMH, KEGG or MetaCyc, so a group may be only a fragment of its pathway.
Identifiers like aat:D11S_0493 are KEGG genes, often of other species, which seem to stand in for this genome's matching genes.

reaction | equation | compartment | EC | gene rule | PMID
rxn16343_c: dimethyl sulfide:menaquinone oxidoreductase | Methyl sulfide + H2O + mql7 <-> DMSO + Menaquinol | cytosol | 1.8.5.3 | aat:D11S_0493 or aao:ANH9381_0888 or baci:B1NLA3E_19170 or aao:ANH9381_0889 | -
rxn01416_c: thiosulfate:cyanide sulfurtranserase | HCN + H2S2O3 <-> Thiocyanate + H+ + Sulfite | cytosol | 2.8.1.1 | avt:NCTC3438_02158 or aat:D11S_0232 | -
rxn07204_c: alkanesulfonate, reduced-FMN:oxygen oxidoreductase | Alkanesulfonate + FMNH2 + O2 <-> H2O + FMN + Sulfite + RCHO | cytosol | 1.14.14.5 | pam:PANA_1376 | -
rxn33222_c: 3'-Phospho-5'-Adenylyl Sulfate 3'-Phosphohydrolase | H2O + 3-phosphoadenylylsulfate -> Phosphate + APS | cytosol | 3.1.3.7 | aao:ANH9381_0868 | -
rxn00949_c: L-Homocysteine Hydrogen-Sulfide-Lyase (Deaminating; 2-Oxobutanoate-Forming) | H2O + Homocysteine -> NH3 + H+ + 2-Oxobutyrate + H2S | cytosol | 4.4.1.2 | - | -

Genes: aat:D11S_0493, aao:ANH9381_0888, baci:B1NLA3E_19170, aao:ANH9381_0889, avt:NCTC3438_02158, aat:D11S_0232, pam:PANA_1376, aao:ANH9381_0868